AGORA2 Clostridium clostridioforme 90A7: Folate metabolism
Organism: Clostridium clostridioforme 90A7
25 reactions and 37 genes.

1. 4-amino-4-deoxychorismate synthase, EC 2.6.1.85
   chorismate + L-glutamine → 4-amino-4-deoxychorismate + L-glutamate  (cytosol)
   Genes: HMPREF1082_RS01055 or WP_002591546.1

2. 5-Formyltetrahydrofolate:L-glutamate N-formiminotransferase
   5-formyltetrahydrofolate(2-) + L-glutamate ⇌ H+ + N-Formyl-L-glutamate + 5,6,7,8-Tetrahydrofolate  (cytosol)
   Genes: WP_002591984.1 or HMPREF1082_RS22975

3. Dihydrofolate Reductase, EC 1.5.1.3
   7,8-Dihydrofolate + H+ + NADPH ⇌ NADP+ + 5,6,7,8-Tetrahydrofolate  (cytosol)
   Genes: HMPREF1082_RS06915 or HMPREF1082_RS06920 or WP_002578253.1 or WP_002578254.1

4. TetrahydrofolateL-glutamate gamma-ligase (ADP-forming), EC 6.3.2.17
   ATP + L-glutamate + 5,6,7,8-Tetrahydrofolate → ADP + H+ + phosphate + Tetrahydrofolyl-[Glu](2)  (cytosol)
   Genes: (HMPREF1082_RS19870 or HMPREF1082_RS08535) and (HMPREF1082_RS19870 or HMPREF1082_RS08535)

5. Formate-Tetrahydrofolate Ligase, EC 6.3.2.17
   ATP + Formate + 5,6,7,8-Tetrahydrofolate → 10-Formyltetrahydrofolate + ADP + phosphate  (cytosol)
   Genes: WP_002564543.1 or HMPREF1082_RS23035

6. Folylpolyglutamate Synthetase (10Fthf), EC 6.3.2.17
   10-Formyltetrahydrofolate + ATP + 4 L-glutamate → 10-formyltetrahydrofolate-[Glu](5) + ADP + 3 H2O + H+ + phosphate  (cytosol)
   Genes: (HMPREF1082_RS19870 or HMPREF1082_RS08535) and (HMPREF1082_RS19870 or HMPREF1082_RS08535)

7. Methenyltetrahydrofolate Cyclohydrolase, EC 3.5.4.9
   H2O + 5,10-Methenyltetrahydrofolate ⇌ 10-Formyltetrahydrofolate + H+  (cytosol)
   Genes: (HMPREF1082_RS23035 or WP_002564543.1) or ((WP_002590787.1 or HMPREF1082_RS13705) and HMPREF1082_RS13705)

8. Glutamate formiminotransferase (EC 2.1.2.5) @ Glutamate formyltransferase
   5-Formiminotetrahydrofolate + L-glutamate ⇌ N-Formimidoyl-L-glutamate + H+ + 5,6,7,8-Tetrahydrofolate  (cytosol)
   Genes: WP_002591984.1 or HMPREF1082_RS22975

9. Glycine Cleavage System, EC 2.1.2.10
   Glycine + NAD+ + 5,6,7,8-Tetrahydrofolate → CO2 + 5,10-Methylenetetrahydrofolate + NADH + Ammonium  (cytosol)
   Genes: WP_002590443.1 or HMPREF1082_RS10665

10. methylenetetrahydrofolate reductase NADPH2, EC 1.5.1.20
   5-Methyltetrahydrofolate + NADP+ ⇌ 2 H+ + 5,10-Methylenetetrahydrofolate + NADPH  (cytosol)
   Genes: HMPREF1082_RS09160 or HMPREF1082_RS07740

11. Methylenetetrahydrofolate Dehydrogenase (NADP), EC 1.5.1.5
   5,10-Methylenetetrahydrofolate + NADP+ ⇌ 5,10-Methenyltetrahydrofolate + NADPH  (cytosol)
   Genes: (HMPREF1082_RS13705 or WP_002590787.1) and HMPREF1082_RS13705

12. aminomethyltransferase
   5-formyltetrahydrofolate(2-) + H+ ⇌ H2O + 5,10-Methenyltetrahydrofolate  (cytosol)
   Genes: WP_002590443.1 or HMPREF1082_RS10665

13. Formiminotetrahydrofolate Cyclodeaminase (Ec 4.3.1.4), EC 3.2.1.18
   5-Formiminotetrahydrofolate + 2 H+ ⇌ 5,10-Methenyltetrahydrofolate + Ammonium  (cytosol)
   Genes: HMPREF1082_RS13710

14. rxn03005
   N2-Formyl-N1-(5-phospho-D-ribosyl)glycinamide + 2 H+ + 5,6,7,8-Tetrahydrofolate ⇌ N1-(5-Phospho-D-ribosyl)glycinamide + H2O + 5,10-Methenyltetrahydrofolate  (cytosol)
   Genes: HMPREF1082_RS10665 or WP_002590443.1

15. dihydrofolate synthase, EC 6.3.2.12
   ATP + Dihydropteroate + L-glutamate → ADP + 7,8-Dihydrofolate + H+ + phosphate  (cytosol)
   Genes: (HMPREF1082_RS08535 or HMPREF1082_RS19870) and (HMPREF1082_RS19870 or HMPREF1082_RS08535)

16. dihydrofolate reductase, EC 1.5.1.3
   7,8-Dihydrofolate + NADP+ ⇌ Folate + NADPH  (cytosol)
   Genes: WP_002578253.1 or HMPREF1082_RS06920 or WP_002578254.1 or HMPREF1082_RS06915

17. Meso-diaminopimelate D-dehydrogenase, EC 1.4.1.16
   meso-2,6-Diaminoheptanedioate + H2O + NADP+ ⇌ H+ + L-2-Amino-6-oxopimelate + NADPH + Ammonium  (cytosol)
   Genes: HMPREF1082_RS09495 or (WP_002577000.1 or WP_038269445.1)

18. dihydropteroate synthase, EC 2.5.1.15
   2-Amino-4-hydroxy-6-hydroxymethyl-7,8-dihydropteridine + 4-Aminobenzoate → Dihydropteroate + H2O  (cytosol)
   Genes: (WP_002590143.1 or HMPREF1082_RS08545) or WP_002592047.1

19. 5-Formethyltetrahydrofolate Cyclo-Ligase, EC 6.3.3.2
   5-formyltetrahydrofolate(2-) + ATP → ADP + 5,10-Methenyltetrahydrofolate + phosphate  (cytosol)
   Genes: HMPREF1082_RS25585 or WP_002592262.1

20. 2-amino-4-hydroxy-6-hydroxymethyldihydropteridine diphosphokinase, EC 2.7.6.3
   2-Amino-4-hydroxy-6-hydroxymethyl-7,8-dihydropteridine + ATP → 2-Amino-4-hydroxy-6-hydroxymethyl-7,8-dihydropteridine diphosphate + AMP + H+  (cytosol)
   Genes: (WP_002590144.1 or HMPREF1082_RS08550) or WP_002591845.1

21. dihydropteroate synthase, EC 2.5.1.15
   2-Amino-4-hydroxy-6-hydroxymethyl-7,8-dihydropteridine diphosphate + 4-Aminobenzoate → Dihydropteroate + Diphosphate  (cytosol)
   Genes: (HMPREF1082_RS08545 or WP_002590143.1) or WP_002592047.1

22. GTP 7, 8-8, 9-Dihydrolase, EC 3.5.4.16
   GTP + H2O → Formamidopyrimidine nucleoside triphosphate  (cytosol)
   Genes: HMPREF1082_RS08540 or (HMPREF1082_RS19650 or WP_002589638.1 or HMPREF1082_RS03925 or WP_002592145.1 or HMPREF1082_RS24665 or WP_002591636.1)

23. Formamidopyrimidine Nucleoside Triphosphate 7, 8-8, 9-Dihydrolase, EC 3.5.4.16
   Formamidopyrimidine nucleoside triphosphate + H2O → 2,5-Diaminopyrimidine nucleoside triphosphate + Formate + H+  (cytosol)
   Genes: HMPREF1082_RS08540 or (WP_002592145.1 or HMPREF1082_RS03925 or WP_002591636.1 or HMPREF1082_RS24665 or WP_002589638.1 or HMPREF1082_RS19650)

24. GTP 7, 8-8, 9-Dihydrolase, EC 3.5.4.16
   2,5-Diaminopyrimidine nucleoside triphosphate → 2,5-Diamino-6-(5-triphosphoryl-3,4-trihydroxy-2-oxopentyl)- amino-4-oxopyrimidine  (cytosol)
   Genes: HMPREF1082_RS08540 or (HMPREF1082_RS24665 or WP_002591636.1 or HMPREF1082_RS03925 or WP_002592145.1 or HMPREF1082_RS19650 or WP_002589638.1)

25. 2-Amino-4-Hydroxy-6- (Erythro-1, 2, 3-Trihydroxypropyl) Dihydropteridine Triphosphate 7, 8-8, 9-Dihydrolase, EC 3.5.4.16
   7,8-dihydroneopterin 3-triphosphate(4-) + H2O → 2,5-Diamino-6-(5-triphosphoryl-3,4-trihydroxy-2-oxopentyl)- amino-4-oxopyrimidine  (cytosol)
   Genes: HMPREF1082_RS08540 or (HMPREF1082_RS24665 or WP_002591636.1 or HMPREF1082_RS03925 or WP_002592145.1 or HMPREF1082_RS19650 or WP_002589638.1)

Genes: WP_002591984.1, HMPREF1082_RS22975, HMPREF1082_RS01055, WP_002591546.1, HMPREF1082_RS09495, WP_002577000.1, WP_038269445.1, WP_002578253.1, HMPREF1082_RS06920, WP_002578254.1, HMPREF1082_RS06915, HMPREF1082_RS08535, HMPREF1082_RS19870, WP_002590143.1, HMPREF1082_RS08545, WP_002592047.1, WP_002590443.1, HMPREF1082_RS10665, HMPREF1082_RS13710, HMPREF1082_RS25585, WP_002592262.1, WP_002564543.1, HMPREF1082_RS23035, WP_002590144.1, HMPREF1082_RS08550, WP_002591845.1, HMPREF1082_RS09160, HMPREF1082_RS07740, WP_002590787.1, HMPREF1082_RS13705, HMPREF1082_RS08540, HMPREF1082_RS19650, WP_002589638.1, HMPREF1082_RS03925, WP_002592145.1, HMPREF1082_RS24665, WP_002591636.1